Ubiquinone and other terpenoid-quinone biosynthesis in Bifidobacterium boum
Subsystem of 78343.0 (lanl/friendlyNets), a genome-scale metabolic model of Bifidobacterium boum. It holds 11 reactions and 7 genes.
The model file names no subsystems; reactions are grouped by the subsystem or pathway that their identifiers have in BiGG, VMH, KEGG or MetaCyc, so a group may be only a fragment of its pathway.

reaction | equation | compartment | EC | gene rule | PMID
L-Tyrosine:2-oxoglutarate aminotransferase | 2-Oxoglutarate + L-Tyrosine <=> L-Glutamate + p-hydroxyphenylpyruvate | cytosol | 2.6.1.1, 2.6.1.5, 2.6.1.57 | KFI48586.1 or KFI47301.1 or KFI46502.1 or KFI47143.1 or KFI46313.1 or (KFI46445.1 and KFI48534.1) | -
chorismate pyruvate-lyase (4-hydroxybenzoate-forming) | Chorismate => 4-Hydroxybenzoate + Pyruvate | cytosol | 4.1.3.40 | - | -
all-trans-octaprenyl-diphosphate:4-hydroxybenzoate 3-octaprenyltransferase | 4-Hydroxybenzoate + Farnesylfarnesylgeraniol => 3-Octaprenyl-4-hydroxybenzoate + PPi + H+ | cytosol | 2.5.1.-, 2.5.1.39 | - | -
Chorismate hydroxymutase | Chorismate => Isochorismate | cytosol | 5.4.4.2, 5.4.99.6 | - | -
2-succinyl-5-enolpyruvyl-6-hydroxy-3-cyclohexene-1-carboxylate synthase | 2-Oxoglutarate + H+ + Isochorismate => CO2 + 2-Succinyl-5-enolpyruvyl-6-hydroxy-3-cyclohexene-1-carboxylate | cytosol | 2.2.1.9 | - | -
2-succinyl-6-hydroxy-2,4-cyclohexadiene-1-carboxylate synthase | 2-Succinyl-5-enolpyruvyl-6-hydroxy-3-cyclohexene-1-carboxylate => SHCHC + Pyruvate | cytosol | 4.2.99.20 | - | -
(1R,6R)-6-hydroxy-2-succinylcyclohexa-2,4-diene-1-carboxylate hydrolyase (2-succinylbenzoate-forming) | SHCHC => H2O + Succinylbenzoate | cytosol | 4.2.1.113 | - | -
O-Succinylbenzoate:CoA ligase (AMP-forming) | Succinylbenzoate + ATP + CoA => PPi + AMP + H+ + Succinylbenzoyl-CoA | cytosol | 6.2.1.26 | - | -
rxn03396 | 2-Octaprenyl-6-methoxyphenol + NADPH + O2 => H2O + NADP + H+ + 2-Octaprenyl-6-methoxy-1,4-benzoquinone | cytosol | 1.14.13.- | - | -
rxn03397_c0 | 2-Octaprenyl-6-methoxy-1,4-benzoquinone + S-Adenosyl-L-methionine => 2-Octaprenyl-3-methyl-6-methoxy-1,4-benzoquinone + S-Adenosyl-homocysteine + H+ | cytosol | 2.1.1.201 | - | -
2-Octaprenyl-3-methyl-6-methoxy-1,4-benzoquinone ,NADPH2:oxygen oxidoreductase | NADPH + O2 + H+ + 2-Octaprenyl-3-methyl-6-methoxy-1,4-benzoquinone => 2-Octaprenyl-3-methyl-5-hydroxy-6-methoxy-1,4-benzoquinone + H2O + NADP | cytosol | 1.14.13.- | - | -

Genes: KFI48586.1, KFI47301.1, KFI46502.1, KFI47143.1, KFI46313.1, KFI46445.1, KFI48534.1